# Cardiolipin Biosynthesis CL(22:5(7Z,10Z,13Z,16Z,19Z)/18:4(6Z,9Z,12Z,15Z)/16:0/20:5(5Z,8Z,11Z,14Z,17Z)) (SMP0327370)

Organism: Mus musculus
Category: Metabolite Pathway / Metabolic

## Description
Cardiolipin (CL) is an important component of the inner mitochondrial membrane where it constitutes about 20% of the total lipid composition. It is essential for the optimal function of numerous enzymes that are involved in mitochondrial energy metabolism (Wikipedia). Cardiolipin biosynthesis occurs mainly in the mitochondria, but there also exists an alternative synthesis route for CDP-diacylglycerol that takes place in the endoplasmic reticulum. This second route may supplement this pathway. All membrane-localized enzymes are coloured dark green in the image. First, dihydroxyacetone phosphate (or glycerone phosphate) from glycolysis is used by the cytosolic enzyme glycerol-3-phosphate dehydrogenase [NAD(+)] to synthesize sn-glycerol 3-phosphate. Second, the mitochondrial outer membrane enzyme glycerol-3-phosphate acyltransferase esterifies an acyl-group to the sn-1 position of sn-glycerol 3-phosphate to form 1-acyl-sn-glycerol 3-phosphate (lysophosphatidic acid or LPA). Third, the enzyme 1-acyl-sn-glycerol-3-phosphate acyltransferase converts LPA into phosphatidic acid (PA or 1,2-diacyl-sn-glycerol 3-phosphate) by esterifying an acyl-group to the sn-2 position of the glycerol backbone. PA is then transferred to the inner mitochondrial membrane to continue cardiolipin synthesis. Fourth, magnesium-dependent phosphatidate cytidylyltransferase catalyzes the conversion of PA into CDP-diacylglycerol. Fifth, CDP-diacylglycerol--glycerol-3-phosphate 3-phosphatidyltransferase synthesizes phosphatidylglycerophosphate (PGP). Sixth, phosphatidylglycerophosphatase and protein-tyrosine phosphatase dephosphorylates PGP to form phosphatidylglycerol (PG). Last, cardiolipin synthase catalyzes the synthesis of cardiolipin by transferring a phosphatidyl group from a second CDP-diacylglycerol to PG. It requires a divalent metal cation cofactor.

## Reactions among these elements
1. Dihydroxyacetone phosphate + NADH => Glycerol 3-phosphate + NAD; catalyst: Glycerol-3-phosphate dehydrogenase [NAD(+)], cytoplasmic (Gpd1)
2. Clupanodonoyl-CoA + Glycerol 3-phosphate => Coenzyme A + LysoPA(22:5(7Z,10Z,13Z,16Z,19Z)/0:0); catalyst: Glycerol-3-phosphate acyltransferase (Gpam)

## Proteins
Glycerol-3-phosphate dehydrogenase [NAD(+)], cytoplasmic (Gpd1, P13707); Glycerol-3-phosphate dehydrogenase [NAD(+)], cytoplasmic (Gpd1, Q5DTS5); 1-Acyl-sn-glycerol-3-phosphate acyltransferase epsilon (Agpat5, Q9D1E8); 1-acyl-sn-glycerol-3-phosphate acyltransferase epsilon (Agpat5, Q8CGN6); Phosphatidate cytidylyltransferase 2 (Cds2, Q99L43); Phosphatidate cytidylyltransferase 2 (Cds2, Q6NSU1); CDP-diacylglycerol--glycerol-3-phosphate 3-phosphatidyltransferase, mitochondrial (Pgs1, Q8BHF7); CDP-diacylglycerol--glycerol-3-phosphate 3-phosphatidyltransferase, mitochondrial (Pgs1, Q8R4R7); Phosphatidylglycerophosphatase and protein-tyrosine phosphatase 1 (Ptpmt1, Q66GT5); Phosphatidylglycerophosphatase and protein-tyrosine phosphatase 1 (Ptpmt1, Q9D622); Glycerol-3-phosphate acyltransferase; Cardiolipin synthase

## Genes in the diagram
Gpam, Crls1

## Metabolites
CDP-DG(16:0/20:5(5Z,8Z,11Z,14Z,17Z)); Clupanodonoyl-CoA; Coenzyme A; Cytidine monophosphate; Cytidine triphosphate; Dihydroxyacetone phosphate; Glycerol 3-phosphate; Hydrogen Ion; LysoPA(22:5(7Z,10Z,13Z,16Z,19Z)/0:0); NAD; NADH; PA(22:5(7Z,10Z,13Z,16Z,19Z)/18:4(6Z,9Z,12Z,15Z)); PG(16:0/16:0); Phosphate; Pyrophosphate; Stearidonoyl-CoA; Water

## References
PMID 3027100, PMID 3755721, PMID 3015943, PMID 1721057, PMID 16682971, PMID 16141072